# Cardiolipin Biosynthesis CL(a-13:0/17:0/17:0/i-24:0) (SMP0664730)

Organism: Rattus norvegicus
Category: Metabolite Pathway / Metabolic
Propagated by homology from SMP0224220

## Description
Cardiolipin (CL) is an important component of the inner mitochondrial membrane where it constitutes about 20% of the total lipid composition. It is essential for the optimal function of numerous enzymes that are involved in mitochondrial energy metabolism (Wikipedia). Cardiolipin biosynthesis occurs mainly in the mitochondria, but there also exists an alternative synthesis route for CDP-diacylglycerol that takes place in the endoplasmic reticulum. This second route may supplement this pathway. All membrane-localized enzymes are coloured dark green in the image. First, dihydroxyacetone phosphate (or glycerone phosphate) from glycolysis is used by the cytosolic enzyme glycerol-3-phosphate dehydrogenase [NAD(+)] to synthesize sn-glycerol 3-phosphate. Second, the mitochondrial outer membrane enzyme glycerol-3-phosphate acyltransferase esterifies an acyl-group to the sn-1 position of sn-glycerol 3-phosphate to form 1-acyl-sn-glycerol 3-phosphate (lysophosphatidic acid or LPA). Third, the enzyme 1-acyl-sn-glycerol-3-phosphate acyltransferase converts LPA into phosphatidic acid (PA or 1,2-diacyl-sn-glycerol 3-phosphate) by esterifying an acyl-group to the sn-2 position of the glycerol backbone. PA is then transferred to the inner mitochondrial membrane to continue cardiolipin synthesis. Fourth, magnesium-dependent phosphatidate cytidylyltransferase catalyzes the conversion of PA into CDP-diacylglycerol. Fifth, CDP-diacylglycerol--glycerol-3-phosphate 3-phosphatidyltransferase synthesizes phosphatidylglycerophosphate (PGP). Sixth, phosphatidylglycerophosphatase and protein-tyrosine phosphatase dephosphorylates PGP to form phosphatidylglycerol (PG). Last, cardiolipin synthase catalyzes the synthesis of cardiolipin by transferring a phosphatidyl group from a second CDP-diacylglycerol to PG. It requires a divalent metal cation cofactor.

## References
PMID 15057822, PMID 22673903, PMID 15489334, PMID 15632090